One subsystem of NM10 (wtscott31/megasphaera-mjr8396c-gem), a genome-scale metabolic model of an organism or community that the file does not name: 11 reactions and 3 genes.

- Phosphate + Adenosine <-> Ribose 1-phosphate + Adenine in the cytosol. Adenosine:phosphate alpha-D-ribosyltransferase (EC 2.4.2.1), encoded by APHY01000022_1_110 or APHY01000036_1_4.
- Phosphate + Deoxyadenosine <-> Adenine + deoxyribose-1-phosphate in the cytosol. Deoxyadenosine:orthophosphate ribosyltransferase (EC 2.4.2.1), encoded by APHY01000022_1_110 or APHY01000036_1_4.
- Phosphate + Deoxyguanosine <-> deoxyribose-1-phosphate + Guanine in the cytosol. Deoxyguanosine:orthophosphate ribosyltransferase (EC 2.4.2.2, 2.4.2.4), encoded by APHY01000022_1_110 or APHY01000035_1_12 or APHY01000036_1_4.
- Phosphate + Guanosine <-> Ribose 1-phosphate + Guanine in the cytosol. guanosine:phosphate alpha-D-ribosyltransferase (EC 2.4.2.1), encoded by APHY01000022_1_110 or APHY01000036_1_4.
- Phosphate + Inosine <-> Ribose 1-phosphate + HYXN in the cytosol. inosine:phosphate alpha-D-ribosyltransferase (EC 2.4.2.1), encoded by APHY01000022_1_110 or APHY01000036_1_4.
- Phosphate + Deoxyinosine <-> HYXN + deoxyribose-1-phosphate in the cytosol. Deoxyinosine:orthophosphate ribosyltransferase (EC 2.4.2.2, 2.4.2.4), encoded by APHY01000022_1_110 or APHY01000035_1_12 or APHY01000036_1_4.
- Phosphate + Deoxyuridine <-> Uracil + deoxyribose-1-phosphate in the cytosol. deoxyuridine:orthophosphate 2-deoxy-D-ribosyltransferase (EC 2.4.2.2, 2.4.2.4), encoded by APHY01000022_1_110 or APHY01000035_1_12 or APHY01000036_1_4.
- Phosphate + Nebularine <-> Ribose 1-phosphate + Purine in the cytosol. purine-nucleoside:phosphate ribosyltransferase (EC 2.4.2.1), encoded by APHY01000022_1_110 or APHY01000036_1_4.
- Phosphate + N-Ribosylnicotinamide -> H+ + Ribose 1-phosphate + Nicotinamide in the cytosol. N-Ribosylnicotinamide:orthophosphate ribosyltransferase (EC 2.4.2.1), encoded by APHY01000022_1_110 or APHY01000036_1_4.
- Phosphate + Nicotinate D-ribonucleoside -> H+ + Ribose 1-phosphate + Niacin in the cytosol. Nicotinate D-ribonucleoside:orthophosphate ribosyltransferase (EC 2.4.2.1), encoded by APHY01000022_1_110 or APHY01000036_1_4.
- Phosphate + Xanthosine -> Ribose 1-phosphate + XAN in the cytosol. Xanthosine:orthophosphate ribosyltransferase (EC 2.4.2.1), encoded by APHY01000022_1_110 or APHY01000036_1_4.

Genes: APHY01000022_1_110, APHY01000036_1_4, APHY01000035_1_12

Subsystem: salinosporamide A biosynthesis